One subsystem of ecMouseGEM_batch (ecModels, model), a genome-scale metabolic model of an organism that the file does not name: 204 reactions and 204 genes.

1. (No1)
   omega-N-(ADP-D-ribosyl)-L-arginine + H2O + 0.016633 prot_P54923 -> L-arginine + ADP-ribose  (cytosol)
   Genes: Adprh

2. (arm)
   L-arginine + H2O -> pmet_MA-R07622  (cytosol)
   Genes: Padi1 or Padi2 or Padi3 or Padi4 or Padi6

3. (No1)
   pmet_MA-R07622 + 2.572e-05 prot_Q9Z185 -> L-citrulline + NH4+  (cytosol)
   Genes: Padi1

4. MA-R09735
   L-citrulline + H2O -> [protein] + citrulline  (cytosol)

5. MA-R07282
   [protein] + asparagine -> L-asparagine + H2O  (cytosol)

6. MA-R07616
   [protein] + tyrosine -> L-tyrosine + H2O  (cytosol)

7. (arm)
   L-tyrosine + ATP -> pmet_MA-R07617  (cytosol)
   Genes: Abl1 or Abl2 or Alk or Axl or Blk or Bmx or Btk or Clk1 or Clk2 or Clk3 or Clk4 or Csf1r or Csk or Ddr1 or Ddr2 or Dyrk1a or Dyrk1b or Dyrk2 or Dyrk3 or Dyrk4 or Epha10 or Epha2 or Epha3 or Epha4 or Epha5 or Epha6 or Epha7 or Epha8 or Ephb1 or Ephb2 or Ephb3 or Ephb4 or Ephb6 or Erbb3 or Erbb4 or Fer or Fes or Fgfr1 or Fgfr2 or Fgfr3 or Fgfr4 or Fgr or Flt1 or Flt3 or Frk or Fyn or Hck or Igf1r or Insl3 or Insr or Insrr or Itk or Jak1 or Jak2 or Jak3 or Kit or Lmtk2 or Lmtk3 or Ltk or Lyn or Map2k3 or Map2k4 or Map2k5 or Map2k6 or Map2k7 or Matk or Mertk or Met or Mst1r or Musk or Ntrk1 or Ntrk2 or Ntrk3 or Pbk or Pdgfra or Pdgfrb or Peak1 or Prag1 or Ptk2 or Ptk6 or Ptk7 or Ret or Ror1 or Ror2 or Ros1 or Ryk or Spryd3 or Src or Srms or Styk1 or Syk or Tec or Tek or Tesk1 or Tesk2 or Tie1 or Tnk1 or Tnk2 or Ttk or Txk or Tyk2 or Tyro3 or Yes1 or Zap70 or (Egfr and Erbb2) or (Flt4 and Kdr) or (Map2k1 and Map2k2) or (Epha1 and Lck and Ptk2b)

8. (No1)
   pmet_MA-R07617 + 5.0505e-06 prot_P00520 -> tyrosine-phosphate + ADP + H+  (cytosol)
   Genes: Abl1

9. (arm)
   tyrosine-phosphate + H2O -> pmet_MA-R07618  (cytosol)
   Genes: Acp1 or Cdc14a or Cdc14b or Cdc25a or Cdc25b or Cdc25c or Cdkn3 or Dnajc6 or Dusp1 or Dusp10 or Dusp11 or Dusp12 or Dusp13 or Dusp14 or Dusp15 or Dusp16 or Dusp18 or Dusp19 or Dusp2 or Dusp21 or Dusp22 or Dusp23 or Dusp26 or Dusp28 or Dusp3 or Dusp4 or Dusp5 or Dusp6 or Dusp7 or Dusp8 or Dusp9 or Epm2a or Eya1 or Eya2 or Eya3 or Eya4 or Frmpd2 or Mtmr3 or Ptp4a1 or Ptp4a2 or Ptp4a3 or Ptpdc1 or Ptpmt1 or Ptpn1 or Ptpn11 or Ptpn12 or Ptpn13 or Ptpn14 or Ptpn18 or Ptpn2 or Ptpn21 or Ptpn22 or Ptpn23 or Ptpn3 or Ptpn4 or Ptpn5 or Ptpn6 or Ptpn7 or Ptpn9 or Ptpra or Ptprb or Ptprc or Ptprd or Ptpre or Ptprf or Ptprg or Ptprh or Ptprj or Ptprk or Ptprm or Ptprn or Ptprn2 or Ptpro or Ptprr or Ptprs or Ptprt or Ptpru or Ptprz1 or Ssh1 or Ssh2 or Ssh3 or Styxl1 or Tpte

10. (No1)
   pmet_MA-R07618 + 5.1251e-07 prot_Q9D358 -> L-tyrosine + Pi  (cytosol)
   Genes: Acp1

11. (arm)
   L-tyrosine + PAPS -> pmet_MA-R07619  (cytosol)
   Genes: Tpst1 or Tpst2

12. (No1)
   pmet_MA-R07619 + 0.0042735 prot_O70281 -> tyrosine-O-sulfate + H+ + PAP  (cytosol)
   Genes: Tpst1

13. (reversible) (arm)
   tyrosine-O-sulfate + H+ + PAP -> pmet_MA-R07619_REV  (cytosol)
   Genes: Tpst1 or Tpst2

14. (reversible) (No1)
   0.0042735 prot_O70281 + pmet_MA-R07619_REV -> L-tyrosine + PAPS  (cytosol)
   Genes: Tpst1

15. (reversible) (No2)
   0.0042735 prot_O88856 + pmet_MA-R07619_REV -> L-tyrosine + PAPS  (cytosol)
   Genes: Tpst2

16. (No2)
   pmet_MA-R07619 + 0.0042735 prot_O88856 -> tyrosine-O-sulfate + H+ + PAP  (cytosol)
   Genes: Tpst2

17. (No2)
   pmet_MA-R07618 + 1.0767e-06 prot_Q6GQT0 -> L-tyrosine + Pi  (cytosol)
   Genes: Cdc14a

18. (No3)
   pmet_MA-R07618 + 1.0767e-06 prot_Q6PFY9 -> L-tyrosine + Pi  (cytosol)
   Genes: Cdc14b

19. (No4)
   pmet_MA-R07618 + 1.0767e-06 prot_P48964 -> L-tyrosine + Pi  (cytosol)
   Genes: Cdc25a

20. (No5)
   pmet_MA-R07618 + 1.0767e-06 prot_P30306 -> L-tyrosine + Pi  (cytosol)
   Genes: Cdc25b

21. (No6)
   pmet_MA-R07618 + 1.0767e-06 prot_P48967 -> L-tyrosine + Pi  (cytosol)
   Genes: Cdc25c

22. (No7)
   pmet_MA-R07618 + 1.0767e-06 prot_Q810P3 -> L-tyrosine + Pi  (cytosol)
   Genes: Cdkn3

23. (No8)
   pmet_MA-R07618 + 1.0767e-06 prot_Q80TZ3 -> L-tyrosine + Pi  (cytosol)
   Genes: Dnajc6

24. (No9)
   pmet_MA-R07618 + 1.0767e-06 prot_P28563 -> L-tyrosine + Pi  (cytosol)
   Genes: Dusp1

25. (No10)
   pmet_MA-R07618 + 1.0767e-06 prot_Q9ESS0 -> L-tyrosine + Pi  (cytosol)
   Genes: Dusp10

26. (No11)
   pmet_MA-R07618 + 0.00023148 prot_Q6NXK5 -> L-tyrosine + Pi  (cytosol)
   Genes: Dusp11

27. (No12)
   pmet_MA-R07618 + 1.0767e-06 prot_Q9D0T2 -> L-tyrosine + Pi  (cytosol)
   Genes: Dusp12

28. (No13)
   pmet_MA-R07618 + 1.0767e-06 prot_Q6B8I0 -> L-tyrosine + Pi  (cytosol)
   Genes: Dusp13

29. (No14)
   pmet_MA-R07618 + 1.0767e-06 prot_Q9JLY7 -> L-tyrosine + Pi  (cytosol)
   Genes: Dusp14

30. (No15)
   pmet_MA-R07618 + 1.0767e-06 prot_Q8R4V2 -> L-tyrosine + Pi  (cytosol)
   Genes: Dusp15

31. (No16)
   pmet_MA-R07618 + 1.0767e-06 prot_Q8VE01 -> L-tyrosine + Pi  (cytosol)
   Genes: Dusp18

32. (No17)
   pmet_MA-R07618 + 1.0767e-06 prot_Q8K4T5 -> L-tyrosine + Pi  (cytosol)
   Genes: Dusp19

33. (No18)
   pmet_MA-R07618 + 1.0767e-06 prot_Q05922 -> L-tyrosine + Pi  (cytosol)
   Genes: Dusp2

34. (No19)
   pmet_MA-R07618 + 1.0767e-06 prot_Q9D9D8 -> L-tyrosine + Pi  (cytosol)
   Genes: Dusp21

35. (No20)
   pmet_MA-R07618 + 1.0767e-06 prot_Q99N11 -> L-tyrosine + Pi  (cytosol)
   Genes: Dusp22

36. (No21)
   pmet_MA-R07618 + 1.0767e-06 prot_Q6NT99 -> L-tyrosine + Pi  (cytosol)
   Genes: Dusp23

37. (No22)
   pmet_MA-R07618 + 1.0767e-06 prot_Q9D700 -> L-tyrosine + Pi  (cytosol)
   Genes: Dusp26

38. (No23)
   pmet_MA-R07618 + 1.0767e-06 prot_Q8BTR5 -> L-tyrosine + Pi  (cytosol)
   Genes: Dusp28

39. (No24)
   pmet_MA-R07618 + 1.0767e-06 prot_Q9D7X3 -> L-tyrosine + Pi  (cytosol)
   Genes: Dusp3

40. (No25)
   pmet_MA-R07618 + 1.0767e-06 prot_Q8BFV3 -> L-tyrosine + Pi  (cytosol)
   Genes: Dusp4

41. (No26)
   pmet_MA-R07618 + 1.0767e-06 prot_Q9DBB1 -> L-tyrosine + Pi  (cytosol)

42. (No27)
   pmet_MA-R07618 + 1.0767e-06 prot_Q91Z46 -> L-tyrosine + Pi  (cytosol)
   Genes: Dusp6

43. (No28)
   pmet_MA-R07618 + 1.0767e-06 prot_O09112 -> L-tyrosine + Pi  (cytosol)
   Genes: Dusp7

44. (No29)
   pmet_MA-R07618 + 1.0767e-06 prot_Q9WUA5 -> L-tyrosine + Pi  (cytosol)
   Genes: Dusp8

45. (No30)
   pmet_MA-R07618 + 1.0767e-06 prot_P97767 -> L-tyrosine + Pi  (cytosol)

46. (No31)
   pmet_MA-R07618 + 1.0767e-06 prot_O08575 -> L-tyrosine + Pi  (cytosol)
   Genes: Epm2a

47. (No32)
   pmet_MA-R07618 + 1.0767e-06 prot_P97480 -> L-tyrosine + Pi  (cytosol)
   Genes: Eya1

48. (No33)
   pmet_MA-R07618 + 1.0767e-06 prot_Q9Z191 -> L-tyrosine + Pi  (cytosol)
   Genes: Eya2

49. (No34)
   pmet_MA-R07618 + 1.0767e-06 prot_Q8K296 -> L-tyrosine + Pi  (cytosol)
   Genes: Eya3

50. (No35)
   pmet_MA-R07618 + 1.0767e-06 prot_Q63739 -> L-tyrosine + Pi  (cytosol)
   Genes: Eya4

51. (No36)
   pmet_MA-R07618 + 1.0767e-06 prot_O70274 -> L-tyrosine + Pi  (cytosol)

52. (No37)
   pmet_MA-R07618 + 1.0767e-06 prot_Q9D658 -> L-tyrosine + Pi  (cytosol)
   Genes: Mtmr3

53. (No38)
   pmet_MA-R07618 + 0.00023148 prot_Q6NZK8 -> L-tyrosine + Pi  (cytosol)
   Genes: Ptp4a1

54. (No39)
   pmet_MA-R07618 + 1.0767e-06 prot_Q66GT5 -> L-tyrosine + Pi  (cytosol)
   Genes: Ptp4a2

55. (No40)
   pmet_MA-R07618 + 1.0767e-06 prot_P35821 -> L-tyrosine + Pi  (cytosol)
   Genes: Ptp4a3

56. (No41)
   pmet_MA-R07618 + 1.0767e-06 prot_P35235 -> L-tyrosine + Pi  (cytosol)
   Genes: Ptpdc1

57. (No42)
   pmet_MA-R07618 + 1.0767e-06 prot_P35831 -> L-tyrosine + Pi  (cytosol)
   Genes: Ptpmt1

58. (No43)
   pmet_MA-R07618 + 1.0767e-06 prot_Q64512 -> L-tyrosine + Pi  (cytosol)
   Genes: Ptpn1

59. (No44)
   pmet_MA-R07618 + 1.0767e-06 prot_Q62130 -> L-tyrosine + Pi  (cytosol)
   Genes: Ptpn11

60. (No45)
   pmet_MA-R07618 + 1.0767e-06 prot_Q61152 -> L-tyrosine + Pi  (cytosol)
   Genes: Ptpn12

61. (No46)
   pmet_MA-R07618 + 1.0767e-06 prot_Q06180 -> L-tyrosine + Pi  (cytosol)
   Genes: Ptpn13

62. (No47)
   pmet_MA-R07618 + 1.0767e-06 prot_Q62136 -> L-tyrosine + Pi  (cytosol)
   Genes: Ptpn14

63. (No48)
   pmet_MA-R07618 + 1.0767e-06 prot_P29352 -> L-tyrosine + Pi  (cytosol)
   Genes: Ptpn18

64. (No49)
   pmet_MA-R07618 + 1.0767e-06 prot_Q6PB44 -> L-tyrosine + Pi  (cytosol)
   Genes: Ptpn2

65. (No50)
   pmet_MA-R07618 + 1.0767e-06 prot_A2ALK8 -> L-tyrosine + Pi  (cytosol)
   Genes: Ptpn21

66. (No2)
   pmet_MA-R07617 + 5.0505e-06 prot_Q4JIM5 -> tyrosine-phosphate + ADP + H+  (cytosol)
   Genes: Abl2

67. (No3)
   pmet_MA-R07617 + 5.0505e-06 prot_P97793 -> tyrosine-phosphate + ADP + H+  (cytosol)
   Genes: Alk

68. (No4)
   pmet_MA-R07617 + 5.0505e-06 prot_Q00993 -> tyrosine-phosphate + ADP + H+  (cytosol)
   Genes: Axl

69. (No5)
   pmet_MA-R07617 + 5.0505e-06 prot_P16277 -> tyrosine-phosphate + ADP + H+  (cytosol)
   Genes: Blk

70. (No6)
   pmet_MA-R07617 + 5.0505e-06 prot_P97504 -> tyrosine-phosphate + ADP + H+  (cytosol)
   Genes: Bmx

71. (No7)
   pmet_MA-R07617 + 5.0505e-06 prot_P35991 -> tyrosine-phosphate + ADP + H+  (cytosol)
   Genes: Btk

72. (No8)
   pmet_MA-R07617 + 0.003268 prot_P22518 -> tyrosine-phosphate + ADP + H+  (cytosol)
   Genes: Clk1

73. (No9)
   pmet_MA-R07617 + 0.003268 prot_O35491 -> tyrosine-phosphate + ADP + H+  (cytosol)
   Genes: Clk2

74. (No10)
   pmet_MA-R07617 + 0.003268 prot_O35492 -> tyrosine-phosphate + ADP + H+  (cytosol)
   Genes: Clk3

75. (No11)
   pmet_MA-R07617 + 0.003268 prot_O35493 -> tyrosine-phosphate + ADP + H+  (cytosol)
   Genes: Clk4

76. (No12)
   pmet_MA-R07617 + 5.0505e-06 prot_P09581 -> tyrosine-phosphate + ADP + H+  (cytosol)
   Genes: Csf1r

77. (No13)
   pmet_MA-R07617 + 5.0505e-06 prot_P41241 -> tyrosine-phosphate + ADP + H+  (cytosol)
   Genes: Csk

78. (No14)
   pmet_MA-R07617 + 5.0505e-06 prot_Q03146 -> tyrosine-phosphate + ADP + H+  (cytosol)
   Genes: Ddr1

79. (No15)
   pmet_MA-R07617 + 5.0505e-06 prot_Q62371 -> tyrosine-phosphate + ADP + H+  (cytosol)
   Genes: Ddr2

80. (No16)
   pmet_MA-R07617 + 0.003268 prot_Q61214 -> tyrosine-phosphate + ADP + H+  (cytosol)
   Genes: Dyrk1a

81. (No17)
   pmet_MA-R07617 + 0.003268 prot_Q9Z188 -> tyrosine-phosphate + ADP + H+  (cytosol)
   Genes: Dyrk1b

82. (No18)
   pmet_MA-R07617 + 0.003268 prot_Q5U4C9 -> tyrosine-phosphate + ADP + H+  (cytosol)
   Genes: Dyrk2

83. (No19)
   pmet_MA-R07617 + 0.003268 prot_Q922Y0 -> tyrosine-phosphate + ADP + H+  (cytosol)
   Genes: Dyrk3

84. (No20)
   pmet_MA-R07617 + 0.003268 prot_Q8BI55 -> tyrosine-phosphate + ADP + H+  (cytosol)
   Genes: Dyrk4

85. (No21)
   pmet_MA-R07617 + 5.0505e-06 prot_Q8BYG9 -> tyrosine-phosphate + ADP + H+  (cytosol)
   Genes: Epha10

86. (No22)
   pmet_MA-R07617 + 5.0505e-06 prot_Q03145 -> tyrosine-phosphate + ADP + H+  (cytosol)
   Genes: Epha2

87. (No23)
   pmet_MA-R07617 + 5.0505e-06 prot_P29319 -> tyrosine-phosphate + ADP + H+  (cytosol)
   Genes: Epha3

88. (No24)
   pmet_MA-R07617 + 5.0505e-06 prot_Q03137 -> tyrosine-phosphate + ADP + H+  (cytosol)
   Genes: Epha4

89. (No25)
   pmet_MA-R07617 + 5.0505e-06 prot_Q60629 -> tyrosine-phosphate + ADP + H+  (cytosol)
   Genes: Epha5

90. (No26)
   pmet_MA-R07617 + 5.0505e-06 prot_Q62413 -> tyrosine-phosphate + ADP + H+  (cytosol)
   Genes: Epha6

91. (No27)
   pmet_MA-R07617 + 5.0505e-06 prot_Q61772 -> tyrosine-phosphate + ADP + H+  (cytosol)
   Genes: Epha7

92. (No28)
   pmet_MA-R07617 + 5.0505e-06 prot_O09127 -> tyrosine-phosphate + ADP + H+  (cytosol)
   Genes: Epha8

93. (No29)
   pmet_MA-R07617 + 5.0505e-06 prot_Q8CBF3 -> tyrosine-phosphate + ADP + H+  (cytosol)
   Genes: Ephb1

94. (No30)
   pmet_MA-R07617 + 5.0505e-06 prot_P54763 -> tyrosine-phosphate + ADP + H+  (cytosol)
   Genes: Ephb2

95. (No31)
   pmet_MA-R07617 + 5.0505e-06 prot_P54754 -> tyrosine-phosphate + ADP + H+  (cytosol)
   Genes: Ephb3

96. (No32)
   pmet_MA-R07617 + 5.0505e-06 prot_P54761 -> tyrosine-phosphate + ADP + H+  (cytosol)
   Genes: Ephb4

97. (No33)
   pmet_MA-R07617 + 5.0505e-06 prot_O08644 -> tyrosine-phosphate + ADP + H+  (cytosol)
   Genes: Ephb6

98. (No34)
   pmet_MA-R07617 + 5.0505e-06 prot_Q61526 -> tyrosine-phosphate + ADP + H+  (cytosol)
   Genes: Erbb3

99. (No35)
   pmet_MA-R07617 + 5.0505e-06 prot_Q61527 -> tyrosine-phosphate + ADP + H+  (cytosol)
   Genes: Erbb4

100. (No36)
   pmet_MA-R07617 + 5.0505e-06 prot_P70451 -> tyrosine-phosphate + ADP + H+  (cytosol)
   Genes: Fer

101. (No37)
   pmet_MA-R07617 + 5.0505e-06 prot_P16879 -> tyrosine-phosphate + ADP + H+  (cytosol)
   Genes: Fes

102. (No38)
   pmet_MA-R07617 + 5.0505e-06 prot_P16092 -> tyrosine-phosphate + ADP + H+  (cytosol)
   Genes: Fgfr1

103. (No39)
   pmet_MA-R07617 + 5.0505e-06 prot_P21803 -> tyrosine-phosphate + ADP + H+  (cytosol)
   Genes: Fgfr2

104. (No40)
   pmet_MA-R07617 + 5.0505e-06 prot_Q61851 -> tyrosine-phosphate + ADP + H+  (cytosol)
   Genes: Fgfr3

105. (No41)
   pmet_MA-R07617 + 5.0505e-06 prot_Q03142 -> tyrosine-phosphate + ADP + H+  (cytosol)
   Genes: Fgfr4

106. (No42)
   pmet_MA-R07617 + 5.0505e-06 prot_P14234 -> tyrosine-phosphate + ADP + H+  (cytosol)
   Genes: Fgr

107. (No43)
   pmet_MA-R07617 + 5.0505e-06 prot_P35969 -> tyrosine-phosphate + ADP + H+  (cytosol)
   Genes: Flt1

108. (No44)
   pmet_MA-R07617 + 5.0505e-06 prot_Q00342 -> tyrosine-phosphate + ADP + H+  (cytosol)
   Genes: Flt3

109. (No45)
   pmet_MA-R07617 + 5.0505e-06 prot_Q922K9 -> tyrosine-phosphate + ADP + H+  (cytosol)
   Genes: Frk

110. (No46)
   pmet_MA-R07617 + 5.0505e-06 prot_P39688 -> tyrosine-phosphate + ADP + H+  (cytosol)
   Genes: Fyn

111. (No47)
   pmet_MA-R07617 + 5.0505e-06 prot_P08103 -> tyrosine-phosphate + ADP + H+  (cytosol)
   Genes: Hck

112. (No48)
   pmet_MA-R07617 + 5.0505e-06 prot_Q60751 -> tyrosine-phosphate + ADP + H+  (cytosol)
   Genes: Igf1r

113. (No49)
   pmet_MA-R07617 + 5.0505e-06 prot_O09107 -> tyrosine-phosphate + ADP + H+  (cytosol)
   Genes: Insl3

114. (No50)
   pmet_MA-R07617 + 5.0505e-06 prot_P15208 -> tyrosine-phosphate + ADP + H+  (cytosol)
   Genes: Insr

115. MA-R07621
   [protein] + arginine -> L-arginine + H2O  (cytosol)

116. (No2)
   pmet_MA-R07622 + 2.572e-05 prot_Q08642 -> L-citrulline + NH4+  (cytosol)
   Genes: Padi2

117. (No3)
   pmet_MA-R07622 + 2.572e-05 prot_Q9Z184 -> L-citrulline + NH4+  (cytosol)
   Genes: Padi3

118. (No4)
   pmet_MA-R07622 + 2.572e-05 prot_Q9Z183 -> L-citrulline + NH4+  (cytosol)
   Genes: Padi4

119. (No5)
   pmet_MA-R07622 + 2.572e-05 prot_Q8K3V4 -> L-citrulline + NH4+  (cytosol)
   Genes: Padi6

120. (No1)
   H2O + N(omega)-(ADP-D-ribosyl)-L-arginine + 0.016633 prot_P54923 -> ADP-ribose + arginine  (cytosol)
   Genes: Adprh

121. (No51)
   pmet_MA-R07617 + 5.0505e-06 prot_Q9WTL4 -> tyrosine-phosphate + ADP + H+  (cytosol)
   Genes: Insrr

122. (No52)
   pmet_MA-R07617 + 5.0505e-06 prot_Q03526 -> tyrosine-phosphate + ADP + H+  (cytosol)
   Genes: Itk

123. (No53)
   pmet_MA-R07617 + 5.0505e-06 prot_P52332 -> tyrosine-phosphate + ADP + H+  (cytosol)
   Genes: Jak1

124. (No54)
   pmet_MA-R07617 + 5.0505e-06 prot_Q62120 -> tyrosine-phosphate + ADP + H+  (cytosol)
   Genes: Jak2

125. (No55)
   pmet_MA-R07617 + 5.0505e-06 prot_Q62137 -> tyrosine-phosphate + ADP + H+  (cytosol)
   Genes: Jak3

126. (No56)
   pmet_MA-R07617 + 5.0505e-06 prot_P05532 -> tyrosine-phosphate + ADP + H+  (cytosol)
   Genes: Kit

127. (No57)
   pmet_MA-R07617 + 1.4172e-05 prot_Q3TYD6 -> tyrosine-phosphate + ADP + H+  (cytosol)
   Genes: Lmtk2

128. (No58)
   pmet_MA-R07617 + 1.4172e-05 prot_Q5XJV6 -> tyrosine-phosphate + ADP + H+  (cytosol)
   Genes: Lmtk3

129. (No59)
   pmet_MA-R07617 + 5.0505e-06 prot_P08923 -> tyrosine-phosphate + ADP + H+  (cytosol)
   Genes: Ltk

130. (No60)
   pmet_MA-R07617 + 5.0505e-06 prot_P25911 -> tyrosine-phosphate + ADP + H+  (cytosol)
   Genes: Lyn

131. (No61)
   pmet_MA-R07617 + 0.003268 prot_O09110 -> tyrosine-phosphate + ADP + H+  (cytosol)
   Genes: Map2k3

132. (No62)
   pmet_MA-R07617 + 0.003268 prot_P47809 -> tyrosine-phosphate + ADP + H+  (cytosol)
   Genes: Map2k4

133. (No63)
   pmet_MA-R07617 + 0.003268 prot_Q9WVS7 -> tyrosine-phosphate + ADP + H+  (cytosol)
   Genes: Map2k5

134. (No64)
   pmet_MA-R07617 + 0.003268 prot_P70236 -> tyrosine-phosphate + ADP + H+  (cytosol)
   Genes: Map2k6

135. (No65)
   pmet_MA-R07617 + 0.003268 prot_Q8CE90 -> tyrosine-phosphate + ADP + H+  (cytosol)
   Genes: Map2k7

136. (No66)
   pmet_MA-R07617 + 5.0505e-06 prot_P41242 -> tyrosine-phosphate + ADP + H+  (cytosol)
   Genes: Matk

137. (No67)
   pmet_MA-R07617 + 5.0505e-06 prot_Q60805 -> tyrosine-phosphate + ADP + H+  (cytosol)
   Genes: Mertk

138. (No68)
   pmet_MA-R07617 + 5.0505e-06 prot_P16056 -> tyrosine-phosphate + ADP + H+  (cytosol)
   Genes: Met

139. (No69)
   pmet_MA-R07617 + 5.0505e-06 prot_Q62190 -> tyrosine-phosphate + ADP + H+  (cytosol)
   Genes: Mst1r

140. (No70)
   pmet_MA-R07617 + 5.0505e-06 prot_Q61006 -> tyrosine-phosphate + ADP + H+  (cytosol)
   Genes: Musk

141. (No71)
   pmet_MA-R07617 + 5.0505e-06 prot_Q3UFB7 -> tyrosine-phosphate + ADP + H+  (cytosol)
   Genes: Ntrk1

142. (No72)
   pmet_MA-R07617 + 5.0505e-06 prot_P15209 -> tyrosine-phosphate + ADP + H+  (cytosol)
   Genes: Ntrk2

143. (No73)
   pmet_MA-R07617 + 5.0505e-06 prot_Q6VNS1 -> tyrosine-phosphate + ADP + H+  (cytosol)
   Genes: Ntrk3

144. (No74)
   pmet_MA-R07617 + 0.003268 prot_Q9JJ78 -> tyrosine-phosphate + ADP + H+  (cytosol)
   Genes: Pbk

145. (No75)
   pmet_MA-R07617 + 5.0505e-06 prot_P26618 -> tyrosine-phosphate + ADP + H+  (cytosol)
   Genes: Pdgfra

146. (No76)
   pmet_MA-R07617 + 5.0505e-06 prot_P05622 -> tyrosine-phosphate + ADP + H+  (cytosol)
   Genes: Pdgfrb

147. (No77)
   pmet_MA-R07617 + 5.0505e-06 prot_Q69Z38 -> tyrosine-phosphate + ADP + H+  (cytosol)
   Genes: Peak1

148. (No78)
   pmet_MA-R07617 + 5.0505e-06 prot_Q571I4 -> tyrosine-phosphate + ADP + H+  (cytosol)
   Genes: Prag1

149. (No79)
   pmet_MA-R07617 + 5.0505e-06 prot_P34152 -> tyrosine-phosphate + ADP + H+  (cytosol)
   Genes: Ptk2

150. (No80)
   pmet_MA-R07617 + 5.0505e-06 prot_Q64434 -> tyrosine-phosphate + ADP + H+  (cytosol)
   Genes: Ptk6

151. (No81)
   pmet_MA-R07617 + 5.0505e-06 prot_Q8BKG3 -> tyrosine-phosphate + ADP + H+  (cytosol)
   Genes: Ptk7

152. (No82)
   pmet_MA-R07617 + 5.0505e-06 prot_P35546 -> tyrosine-phosphate + ADP + H+  (cytosol)
   Genes: Ret

153. (No83)
   pmet_MA-R07617 + 5.0505e-06 prot_Q9Z139 -> tyrosine-phosphate + ADP + H+  (cytosol)
   Genes: Ror1

154. (No84)
   pmet_MA-R07617 + 5.0505e-06 prot_Q9Z138 -> tyrosine-phosphate + ADP + H+  (cytosol)
   Genes: Ror2

155. (No85)
   pmet_MA-R07617 + 5.0505e-06 prot_Q78DX7 -> tyrosine-phosphate + ADP + H+  (cytosol)
   Genes: Ros1

156. (No86)
   pmet_MA-R07617 + 5.0505e-06 prot_Q01887 -> tyrosine-phosphate + ADP + H+  (cytosol)
   Genes: Ryk

157. (No87)
   pmet_MA-R07617 + 5.0505e-06 prot_P05480 -> tyrosine-phosphate + ADP + H+  (cytosol)
   Genes: Src

158. (No88)
   5.0505e-06 prot_Q62270 + pmet_MA-R07617 -> tyrosine-phosphate + ADP + H+  (cytosol)
   Genes: Srms

159. (No89)
   pmet_MA-R07617 + 5.0505e-06 prot_Q6J9G1 -> tyrosine-phosphate + ADP + H+  (cytosol)
   Genes: Styk1

160. (No90)
   pmet_MA-R07617 + 5.0505e-06 prot_P48025 -> tyrosine-phosphate + ADP + H+  (cytosol)
   Genes: Syk

161. (No91)
   pmet_MA-R07617 + 5.0505e-06 prot_P24604 -> tyrosine-phosphate + ADP + H+  (cytosol)
   Genes: Tec

162. (No92)
   pmet_MA-R07617 + 5.0505e-06 prot_Q02858 -> tyrosine-phosphate + ADP + H+  (cytosol)
   Genes: Tek

163. (No93)
   pmet_MA-R07617 + 0.003268 prot_O70146 -> tyrosine-phosphate + ADP + H+  (cytosol)
   Genes: Tesk1

164. (No94)
   pmet_MA-R07617 + 0.003268 prot_Q8VCT9 -> tyrosine-phosphate + ADP + H+  (cytosol)
   Genes: Tesk2

165. (No95)
   pmet_MA-R07617 + 5.0505e-06 prot_Q06806 -> tyrosine-phosphate + ADP + H+  (cytosol)
   Genes: Tie1

166. (No96)
   pmet_MA-R07617 + 5.0505e-06 prot_Q99ML2 -> tyrosine-phosphate + ADP + H+  (cytosol)
   Genes: Tnk1

167. (No97)
   pmet_MA-R07617 + 5.0505e-06 prot_O54967 -> tyrosine-phosphate + ADP + H+  (cytosol)
   Genes: Tnk2

168. (No98)
   pmet_MA-R07617 + 0.003268 prot_P35761 -> tyrosine-phosphate + ADP + H+  (cytosol)
   Genes: Ttk

169. (No99)
   pmet_MA-R07617 + 5.0505e-06 prot_P42682 -> tyrosine-phosphate + ADP + H+  (cytosol)
   Genes: Txk

170. (No100)
   pmet_MA-R07617 + 5.0505e-06 prot_Q9R117 -> tyrosine-phosphate + ADP + H+  (cytosol)
   Genes: Tyk2

171. (No101)
   pmet_MA-R07617 + 5.0505e-06 prot_P55144 -> tyrosine-phosphate + ADP + H+  (cytosol)
   Genes: Tyro3

172. (No102)
   pmet_MA-R07617 + 5.0505e-06 prot_Q04736 -> tyrosine-phosphate + ADP + H+  (cytosol)
   Genes: Yes1

173. (No103)
   pmet_MA-R07617 + 5.0505e-06 prot_P43404 -> tyrosine-phosphate + ADP + H+  (cytosol)
   Genes: Zap70

174. (No104)
   pmet_MA-R07617 + 5.0505e-06 prot_P70424 + 5.0505e-06 prot_Q01279 -> tyrosine-phosphate + ADP + H+  (cytosol)
   Genes: Egfr and Erbb2

175. (No105)
   pmet_MA-R07617 + 5.0505e-06 prot_P35917 + 5.0505e-06 prot_P35918 -> tyrosine-phosphate + ADP + H+  (cytosol)
   Genes: Flt4 and Kdr

176. (No106)
   pmet_MA-R07617 + 0.003268 prot_P31938 + 0.003268 prot_Q63932 -> tyrosine-phosphate + ADP + H+  (cytosol)
   Genes: Map2k1 and Map2k2

177. (No107)
   pmet_MA-R07617 + 5.0505e-06 prot_P06240 + 5.0505e-06 prot_Q60750 + 5.0505e-06 prot_Q9QVP9 -> tyrosine-phosphate + ADP + H+  (cytosol)
   Genes: Epha1 and Lck and Ptk2b

178. (No51)
   pmet_MA-R07618 + 1.0767e-06 prot_Q9WU22 -> L-tyrosine + Pi  (cytosol)
   Genes: Ptpn22

179. (No52)
   pmet_MA-R07618 + 1.0767e-06 prot_P54830 -> L-tyrosine + Pi  (cytosol)
   Genes: Ptpn23

180. (No53)
   pmet_MA-R07618 + 1.0767e-06 prot_P29351 -> L-tyrosine + Pi  (cytosol)
   Genes: Ptpn3

181. (No54)
   pmet_MA-R07618 + 1.0767e-06 prot_Q8BUM3 -> L-tyrosine + Pi  (cytosol)
   Genes: Ptpn4

182. (No55)
   pmet_MA-R07618 + 1.0767e-06 prot_O35239 -> L-tyrosine + Pi  (cytosol)
   Genes: Ptpn5

183. (No56)
   pmet_MA-R07618 + 1.0767e-06 prot_P18052 -> L-tyrosine + Pi  (cytosol)
   Genes: Ptpn6

184. (No57)
   pmet_MA-R07618 + 1.0767e-06 prot_B2RU80 -> L-tyrosine + Pi  (cytosol)
   Genes: Ptpn7

185. (No58)
   pmet_MA-R07618 + 1.0767e-06 prot_P06800 -> L-tyrosine + Pi  (cytosol)
   Genes: Ptpn9

186. (No59)
   pmet_MA-R07618 + 1.0767e-06 prot_Q64487 -> L-tyrosine + Pi  (cytosol)
   Genes: Ptpra

187. (No60)
   pmet_MA-R07618 + 1.0767e-06 prot_P49446 -> L-tyrosine + Pi  (cytosol)
   Genes: Ptprb

188. (No61)
   pmet_MA-R07618 + 1.0767e-06 prot_A2A8L5 -> L-tyrosine + Pi  (cytosol)
   Genes: Ptprc

189. (No62)
   pmet_MA-R07618 + 1.0767e-06 prot_Q05909 -> L-tyrosine + Pi  (cytosol)
   Genes: Ptprd

190. (No63)
   pmet_MA-R07618 + 1.0767e-06 prot_E9Q0N2 -> L-tyrosine + Pi  (cytosol)
   Genes: Ptpre

191. (No64)
   pmet_MA-R07618 + 1.0767e-06 prot_Q64455 -> L-tyrosine + Pi  (cytosol)
   Genes: Ptprf

192. (No65)
   pmet_MA-R07618 + 1.0767e-06 prot_P35822 -> L-tyrosine + Pi  (cytosol)
   Genes: Ptprg

193. (No66)
   pmet_MA-R07618 + 1.0767e-06 prot_P28828 -> L-tyrosine + Pi  (cytosol)
   Genes: Ptprh

194. (No67)
   pmet_MA-R07618 + 5.1251e-07 prot_Q60673 -> L-tyrosine + Pi  (cytosol)
   Genes: Ptprj

195. (No68)
   pmet_MA-R07618 + 1.0767e-06 prot_P80560 -> L-tyrosine + Pi  (cytosol)
   Genes: Ptprk

196. (No69)
   pmet_MA-R07618 + 1.0767e-06 prot_E9Q612 -> L-tyrosine + Pi  (cytosol)
   Genes: Ptprm

197. (No70)
   pmet_MA-R07618 + 1.0767e-06 prot_Q62132 -> L-tyrosine + Pi  (cytosol)
   Genes: Ptprn

198. (No71)
   pmet_MA-R07618 + 1.0767e-06 prot_B0V2N1 -> L-tyrosine + Pi  (cytosol)
   Genes: Ptprn2

199. (No72)
   pmet_MA-R07618 + 1.0767e-06 prot_Q99M80 -> L-tyrosine + Pi  (cytosol)
   Genes: Ptpro

200. (No73)
   pmet_MA-R07618 + 1.0767e-06 prot_B1AUH1 -> L-tyrosine + Pi  (cytosol)
   Genes: Ptprr

201. (No74)
   pmet_MA-R07618 + 1.0767e-06 prot_B9EKR1 -> L-tyrosine + Pi  (cytosol)
   Genes: Ptprs

202. (No75)
   pmet_MA-R07618 + 1.0767e-06 prot_Q76I79 -> L-tyrosine + Pi  (cytosol)
   Genes: Ptprt

203. (No76)
   pmet_MA-R07618 + 1.0767e-06 prot_Q5SW75 -> L-tyrosine + Pi  (cytosol)
   Genes: Ptpru

204. (No77)
   pmet_MA-R07618 + 1.0767e-06 prot_Q8K330 -> L-tyrosine + Pi  (cytosol)
   Genes: Ptprz1

Subsystem: Protein modification